One subsystem of Rectum.out.p_ctg.gfa.seq.fa.len.linear.fa.bin.1402 (ParkinsonLab/ChickenGIT_modeling), a genome-scale metabolic model of an organism or community that the file does not name: 7 reactions and 8 genes.

1. Phosphoenolpyruvate:UDP-N-acetyl-D-glucosamine 1-carboxyvinyl-transferase, EC 2.5.1.7
   Phosphoenolpyruvate + UDP-N-acetylglucosamine -> Phosphate + UDP-N-acetylglucosamine enolpyruvate  (cytosol)
   Genes: Rectum_out_p_ctg_gfa_seq_fa_len_linear_f_1455663_1454410 or Rectum_out_p_ctg_gfa_seq_fa_len_linear_f_148074_149009

2. D-AlanineD-Alanine ligase (ADP-forming), EC 6.3.2.4
   ATP + 2 D-Alanine -> Phosphate + H+ + ADP + Ala-Ala  (cytosol)
   Genes: Rectum_out_p_ctg_gfa_seq_fa_len_linear_f_25871_26746

3. UDP-N-acetylmuramoyl-L-alanyl-D-glutamyl-L-lysine:alanyl-D-alanine ligase (ADP-forming), EC 6.3.2.10
   ATP + Ala-Ala + UDP-N-acetylmuramoyl-L-alanyl-D-glutamyl-L-lysine -> Phosphate + H+ + ADP + UDP-N-acetylmuramoyl-L-alanyl-D-glutamyl-L-lysyl-D-alanyl-D-alanine  (cytosol)
   Genes: Rectum_out_p_ctg_gfa_seq_fa_len_linear_f_24099_25337

4. UDP-N-acetylmuramoyl-L-alanyl-D-glutamyl-meso-2,6-diaminoheptanedioate:D-alanyl-D-alanine ligase(ADP-forming), EC 6.3.2.10
   ATP + Ala-Ala + UDP-N-acetylmuramoyl-L-alanyl-D-gamma-glutamyl-meso-2-6-diaminopimelate -> Phosphate + H+ + ADP + UDP-N-acetylmuramoyl-L-alanyl-D-glutamyl-6-carboxy-L-lysyl-D-alanyl- D-alanine  (cytosol)
   Genes: Rectum_out_p_ctg_gfa_seq_fa_len_linear_f_24099_25337

5. UDP-N-acetylmuramate:L-alanine ligase (ADP-forming), EC 6.3.2.8
   ATP + L-Alanine + UDP-MurNAc -> Phosphate + H+ + ADP + UDP-N-acetylmuramoyl-L-alanine  (cytosol)
   Genes: Rectum_out_p_ctg_gfa_seq_fa_len_linear_f_656349_654997

6. UDP-N-acetylmuramoyl-L-alanine:D-glutamate ligase(ADP-forming), EC 6.3.2.9
   ATP + D-Glutamate + UDP-N-acetylmuramoyl-L-alanine -> Phosphate + H+ + ADP + UDP-N-acetylmuramoyl-L-alanyl-D-glutamate  (cytosol)
   Genes: Rectum_out_p_ctg_gfa_seq_fa_len_linear_f_1124709_1123366 or Rectum_out_p_ctg_gfa_seq_fa_len_linear_f_412937_413989

7. UDP-N-acetylmuramoyl-L-alanyl-D-glutamate:(L)-meso-2,6-diaminoheptanedioate gamma-ligase (ADP-forming), EC 6.3.2.13
   ATP + meso-2,6-Diaminopimelate + UDP-N-acetylmuramoyl-L-alanyl-D-glutamate -> Phosphate + H+ + ADP + UDP-N-acetylmuramoyl-L-alanyl-D-gamma-glutamyl-meso-2-6-diaminopimelate  (cytosol)
   Genes: Rectum_out_p_ctg_gfa_seq_fa_len_linear_f_1228488_1227022

Genes: Rectum_out_p_ctg_gfa_seq_fa_len_linear_f_1455663_1454410, Rectum_out_p_ctg_gfa_seq_fa_len_linear_f_148074_149009, Rectum_out_p_ctg_gfa_seq_fa_len_linear_f_25871_26746, Rectum_out_p_ctg_gfa_seq_fa_len_linear_f_1124709_1123366, Rectum_out_p_ctg_gfa_seq_fa_len_linear_f_412937_413989, Rectum_out_p_ctg_gfa_seq_fa_len_linear_f_1228488_1227022, Rectum_out_p_ctg_gfa_seq_fa_len_linear_f_656349_654997, Rectum_out_p_ctg_gfa_seq_fa_len_linear_f_24099_25337

Subsystem: PEPTIDOGLYCANSYN-PWY2